iCyh755 (Fxe/biomodels): Purine metabolism
Organism: an organism or community that the file does not name
53 reactions and 45 genes.
The model file names no subsystems; reactions are grouped by the subsystem or pathway that their identifiers have in BiGG, VMH, KEGG or MetaCyc, so a group may be only a fragment of its pathway.

- ATP + AMP ⇌ 2 ADP in the cytosol. ATP:AMP phosphotransferase (EC 2.7.4.3), encoded by Cyan8802_0230.
- H2O + AMP → H+ + Phosphate + Adenosine in the cytosol. 5'-nucleotidase (AMP) (EC 3.1.3.5), encoded by Cyan8802_0854.
- H2O + H+ + Adenosine → NH3 + Inosine in the cytosol. Adenosine aminohydrolase (EC 3.5.4.4), encoded by Cyan8802_4252.
- H2O + Adenosine → Adenine + D-Ribose in the cytosol. Adenosine ribohydrolase (EC 3.2.2.1), no gene assigned.
- Adenine + PRPP → PPi + AMP in the cytosol. AMP:pyrophosphate phosphoribosyltransferase (EC 2.4.2.7), encoded by Cyan8802_4396.
- ATP + GDP ⇌ ADP + GTP in the cytosol. ATP:nucleoside-diphosphate phosphatransferase (EC 2.7.4.6), encoded by Cyan8802_2250.
- H2O + GTP → H+ + Phosphate + GDP in the cytosol. GTP phosphohydrolase (vesicle-releasing) (EC 3.6.5.3), encoded by Cyan8802_0796 and Cyan8802_1365 and Cyan8802_1561 and Cyan8802_1562 and Cyan8802_1396.
- H2O + GTP → H+ + PPi + GMP in the cytosol. Guanosine 5'-triphosphate pyrophosphohydrolase (EC 3.6.1.19), encoded by Cyan8802_0194.
- ATP + GMP → ADP + GDP in the cytosol. ATP:(d)GMP phosphotransferase (EC 2.7.4.8), encoded by Cyan8802_0190.
- H2O + GMP → H+ + Phosphate + Guanosine in the cytosol. 5'-nucleotidase (GMP) (EC 3.1.3.5), encoded by Cyan8802_0854.
- ATP + GTP → AMP + Guanosine 5'-triphosphate,3'-diphosphate in the cytosol. ATP:GTP 3'-pyrophosphotransferase (EC 2.7.6.5), encoded by Cyan8802_1459.
- H2O + Guanosine 5'-triphosphate,3'-diphosphate ⇌ H+ + Phosphate + Guanosine 3',5'-bis(diphosphate) in the cytosol. Guanosine 3'-diphosphate 5'-triphosphate 5'-phosphohydrolase (EC 3.6.1.11, 3.6.1.40), encoded by Cyan8802_3712.
- H2O + Guanosine 3',5'-bis(diphosphate) → PPi + GDP in the cytosol. Guanosine-3',5'-bis(diphosphate) 3'-pyrophosphohydrolase (EC 3.1.7.2), encoded by Cyan8802_1459.
- H2O + ADPribose → 2 H+ + AMP + ribose-5-phosphate in the cytosol. ADPribose ribophosphohydrolase (EC 3.6.1.13), encoded by Cyan8802_1466 or Cyan8802_3464.
- H2O + L-Glutamine + PRPP → L-Glutamate + PPi + 5-Phosphoribosylamine in the cytosol. 5-Phosphoribosylamine:pyrophosphate phosphoribosyltransferase (EC 2.4.2.14), encoded by Cyan8802_4217.
- ATP + Glycine + 5-Phosphoribosylamine → H+ + ADP + Phosphate + GAR in the cytosol. 5-Phospho-D-ribosylamine:glycine ligase (ADP-forming) (EC 6.3.4.13), encoded by Cyan8802_4039.
- 10-Formyltetrahydrofolate + GAR ⇌ H+ + Tetrahydrofolate + N-Formyl-GAR in the cytosol. 10-Formyltetrahydrofolate:5'-phosphoribosylglycinamide (EC 2.1.2.2), encoded by Cyan8802_1129.
- 10-Formyltetrahydrofolate + AICAR ⇌ Tetrahydrofolate + FAICAR in the cytosol. 10-Formyltetrahydrofolate:5'-phosphoribosyl-5-amino-4- (EC 2.1.2.3), encoded by Cyan8802_1344.
- H2O + IMP ⇌ FAICAR in the cytosol. IMP 1,2-hydrolase (decyclizing) (EC 3.5.4.10), encoded by Cyan8802_1344.
- H2O + ATP + L-Glutamine + N-Formyl-GAR → L-Glutamate + H+ + ADP + Phosphate + 5'-Phosphoribosylformylglycinamidine in the cytosol. 5'-Phosphoribosylformylglycinamide:L-glutamine amido-ligase (EC 6.3.5.3), encoded by Cyan8802_3742 and Cyan8802_4176 and Cyan8802_4175.
- ATP + 5'-Phosphoribosylformylglycinamidine → H+ + ADP + Phosphate + AIR in the cytosol. 2-(Formamido)-N1-(5-phosphoribosyl)acetamidine cyclo-ligase (EC 6.3.3.1), encoded by Cyan8802_2617.
- H2O + IMP → H+ + Phosphate + Inosine in the cytosol. 5'-nucleotidase (IMP) (EC 3.1.3.5), encoded by Cyan8802_0854.
- H2O + NAD + IMP → NADH + H+ + XMP in the cytosol. IMP:NAD+ oxidoreductase (EC 1.1.1.205), encoded by Cyan8802_0372.
- NH3 + ATP + XMP → H+ + PPi + AMP + GMP in the cytosol. Xanthosine-5'-phosphate:ammonia ligase (AMP-forming) (EC 6.3.5.2), encoded by Cyan8802_0722.
- H2O + ATP + L-Glutamine + XMP → L-Glutamate + H+ + PPi + AMP + GMP in the cytosol. Xanthosine-5'-phosphate:L-glutamine amido-ligase (AMP-forming) (EC 6.3.5.2), encoded by Cyan8802_0722.
- H2O + XMP → H+ + Phosphate + Xanthosine in the cytosol. 5'-nucleotidase (XMP) (EC 3.1.3.5), encoded by Cyan8802_0854.
- L-Aspartate + GTP + IMP → 2 H+ + Phosphate + GDP + Adenylosuccinate in the cytosol. IMP:L-aspartate ligase (GDP-forming) (EC 6.3.4.4), encoded by Cyan8802_0735.
- Adenylosuccinate ⇌ AMP + Fumarate in the cytosol. N6-(1,2-Dicarboxyethyl)AMP AMP-lyase (EC 4.3.2.2), encoded by Cyan8802_2587.
- SAICAR ⇌ Fumarate + AICAR in the cytosol. 1-(5'-Phosphoribosyl)-5-amino-4-(N-succinocarboxamide)-imidazole (EC 4.3.2.2), encoded by Cyan8802_2587.
- ATP + Formate + AICAR → ADP + Phosphate + FAICAR in the cytosol. 5-formaminoimidazole-4-carboxamide-1-beta-D-ribofuranosyl (EC 6.3.4.-), encoded by Cyan8802_0180.
- PRPP + Guanine → PPi + GMP in the cytosol. GMP:pyrophosphate phosphoribosyltransferase (EC 2.4.2.7), encoded by Cyan8802_4396.
- ATP + dAMP ⇌ ADP + dADP in the cytosol. ATP:AMP phosphotransferase (EC 2.7.4.11), encoded by Cyan8802_0230.
- ATP + dADP ⇌ ADP + dATP in the cytosol. ATP:nucleoside-diphosphate phosphatransferase (EC 2.7.4.6), encoded by Cyan8802_2250.
- H2O + dAMP → H+ + Phosphate + Deoxyadenosine in the cytosol. 5'-nucleotidase (dAMP) (EC 3.1.3.5), encoded by Cyan8802_0854.
- H2O + H+ + Deoxyadenosine → NH3 + Deoxyinosine in the cytosol. Deoxyadenosine aminohydrolase (EC 3.5.4.4), encoded by Cyan8802_4252.
- ATP + dIDP ⇌ ADP + dITP in the cytosol. ATP:nucleoside-diphosphate phosphatransferase (EC 2.7.4.6), encoded by Cyan8802_2250.
- L-Aspartate + ATP + 5'-Phosphoribosyl-4-carboxy-5-aminoimidazole ⇌ H+ + ADP + Phosphate + SAICAR in the cytosol. 1-(5-Phosphoribosyl)-5-amino-4-carboxyimidazole:L-aspartate ligase (EC 6.3.2.6), encoded by Cyan8802_0363.
- ADP + trdrd → H2O + trdox + dADP in the cytosol. Ribonucleotide reductase: ADP (EC 1.17.4.1), encoded by Cyan8802_4359 and Cyan8802_4366.
- GDP + trdrd → H2O + trdox + dGDP in the cytosol. Ribonucleotide reductase: GDP (EC 1.17.4.1), encoded by Cyan8802_4359 and Cyan8802_4366.
- ATP + dGDP ⇌ ADP + dGTP in the cytosol. ATP:nucleoside-diphosphate phosphatransferase (EC 2.7.4.6), encoded by Cyan8802_2250.
- H2O + dGTP → H+ + PPi + dGMP in the cytosol. 2'-Deoxyguanosine 5'-triphosphate pyrophosphohydrolase (EC 3.6.1.19), encoded by Cyan8802_0194.
- H2O + dGMP → H+ + Phosphate + Deoxyguanosine in the cytosol. 5'-nucleotidase (dGMP) (EC 3.1.3.5), encoded by Cyan8802_0854.
- ATP + dGMP ⇌ ADP + dGDP in the cytosol. ATP:(d)GMP phosphotransferase (EC 2.7.4.8), encoded by Cyan8802_0190.
- ATP + ADP → H+ + Phosphate + AppppA in the cytosol. ADP:ATP adenylyltransferase (EC 2.7.7.53), encoded by Cyan8802_4119.
- H2O + ATP → H+ + PPi + AMP in the cytosol. ATP pyrophosphohydrolase (EC 3.6.1.8), encoded by Cyan8802_0194.
- H2O + ATP → H+ + ADP + Phosphate in the cytosol. ATP phosphohydrolase (protein-secreting) (EC 3.6.3.3), encoded by Cyan8802_1577 or Cyan8802_2495.
- GTP → PPi + cGMP in the cytosol. GTP pyrophosphate-lyase (cyclizing) (EC 4.6.1.1), encoded by Cyan8802_2106 or Cyan8802_2106 or Cyan8802_4274 or Cyan8802_4274 or Cyan8802_1295 or Cyan8802_3561.
- ATP → PPi + cAMP in the cytosol. ATP pyrophosphate-lyase (cyclizing) (EC 4.6.1.1), encoded by Cyan8802_2106 or Cyan8802_2106 or Cyan8802_4274 or Cyan8802_4274 or Cyan8802_1295 or Cyan8802_3561.
- H+ + 5'-Phosphoribosyl-4-carboxy-5-aminoimidazole → CO2 + AIR in the cytosol. 1-(5-Phospho-D-ribosyl)-5-amino-4-imidazolecarboxylate carboxy-lyase (EC 4.1.1.21), encoded by (Cyan8802_2954) and (Cyan8802_0591).
- NH3 + ATP + CO2 ⇌ H+ + ADP + Carbamoylphosphate in the cytosol. ATP:carbamate phosphotransferase (EC 2.7.2.2), encoded by Cyan8802_2409.
- ATP + APS → H+ + ADP + 3-phosphoadenylylsulfate in the cytosol. ATP:adenylylsulfate 3'-phosphotransferase (EC 2.7.1.25), encoded by Cyan8802_4040.
- H+ + ATP + Sulfate → PPi + APS in the cytosol. ATP:sulfate adenylyltransferase (EC 2.7.7.4), encoded by Cyan8802_0573 and Cyan8802_2286.
- ATP + APS → AppppA + Sulfate in the cytosol. APS:ATP adenylyltransferase (EC 2.7.7.53), encoded by Cyan8802_4119.

Genes: Cyan8802_0230, Cyan8802_0854, Cyan8802_4396, Cyan8802_2250, Cyan8802_0190, Cyan8802_0796, Cyan8802_1365, Cyan8802_1561, Cyan8802_1562, Cyan8802_1396, Cyan8802_1459, Cyan8802_0194, Cyan8802_1466, Cyan8802_3464, Cyan8802_4217, Cyan8802_2587, Cyan8802_1344, Cyan8802_0372, Cyan8802_0735, Cyan8802_0722, Cyan8802_4252, Cyan8802_4039, Cyan8802_2617, Cyan8802_1129, Cyan8802_3742, Cyan8802_4176, Cyan8802_4175, Cyan8802_0363, Cyan8802_4359, Cyan8802_4366, Cyan8802_4119, Cyan8802_4040, Cyan8802_0573, Cyan8802_2286, Cyan8802_3712, Cyan8802_0180, Cyan8802_1577, Cyan8802_2495, Cyan8802_2106, Cyan8802_4274, Cyan8802_1295, Cyan8802_3561, Cyan8802_2954, Cyan8802_0591, Cyan8802_2409